Carbon metabolism - Candidatus Xiphinematobacter sp. Idaho Grape
KEGG pathway xii01200
Organism: Candidatus Xiphinematobacter sp. Idaho Grape (Prokaryotes > Bacteria > Verrucomicrobiota > Xiphinematobacter)
Projected from a reference pathway through KEGG orthologs, so not all of it need apply to this organism.
Class: Pathway map

Citrate cycle (TCA cycle, Krebs cycle) (module M00009, complete in this genome):
Step 1: Acetyl-CoA + Oxaloacetate <=> Citrate. Citrate + CoA <=> Acetyl-CoA + H2O + Oxaloacetate (R00351, EC 2.3.3.5). Catalysed by 2-methylcitrate synthase: citZ (AMD24_00320).
Step 2: Citrate => Isocitrate. Citrate <=> cis-Aconitate + H2O (R01325, EC 4.2.1.3). Catalysed by aconitate hydratase A / 2-methylisocitrate dehydratase: citB (AMD24_00794). Then: Isocitrate <=> cis-Aconitate + H2O (R01900, EC 4.2.1.3). Catalysed by aconitate hydratase A / 2-methylisocitrate dehydratase: citB. Alternatively: Citrate <=> Isocitrate (R01324, EC 4.2.1.3). Catalysed by aconitate hydratase A / 2-methylisocitrate dehydratase: citB.
Step 3: Isocitrate => 2-Oxoglutarate. Isocitrate + NADP+ <=> Oxalosuccinate + NADPH + H+ (R01899, EC 1.1.1.42). Catalysed by isocitrate dehydrogenase: icd (AMD24_00030). Then: Oxalosuccinate <=> 2-Oxoglutarate + CO2 (R00268, EC 1.1.1.42). Catalysed by isocitrate dehydrogenase: icd. Alternatively: Isocitrate + NADP+ <=> 2-Oxoglutarate + CO2 + NADPH + H+ (R00267, EC 1.1.1.42). Catalysed by isocitrate dehydrogenase: icd.
Step 4: 2-Oxoglutarate + Enzyme N6-(lipoyl)lysine => [Dihydrolipoyllysine-residue succinyltransferase] S-succinyldihydrolipoyllysine. 2-Oxoglutarate + Thiamin diphosphate <=> 3-Carboxy-1-hydroxypropyl-ThPP + CO2 (R00621, EC 1.2.4.2). Catalysed by 2-oxoglutarate dehydrogenase E1 component: sucA (AMD24_00371). Then: 3-Carboxy-1-hydroxypropyl-ThPP + Enzyme N6-(lipoyl)lysine <=> [Dihydrolipoyllysine-residue succinyltransferase] S-succinyldihydrolipoyllysine + Thiamin diphosphate (R03316, EC 1.2.4.2). Catalysed by 2-oxoglutarate dehydrogenase E1 component: sucA. Alternatively: 2-Oxoglutarate + Enzyme N6-(lipoyl)lysine <=> [Dihydrolipoyllysine-residue succinyltransferase] S-succinyldihydrolipoyllysine + CO2 (R01700, EC 1.2.4.2). Catalysed by 2-oxoglutarate dehydrogenase E1 component: sucA.
Step 5: [Dihydrolipoyllysine-residue succinyltransferase] S-succinyldihydrolipoyllysine => Succinyl-CoA + Enzyme N6-(dihydrolipoyl)lysine. Succinyl-CoA + Enzyme N6-(dihydrolipoyl)lysine <=> CoA + [Dihydrolipoyllysine-residue succinyltransferase] S-succinyldihydrolipoyllysine (R02570, EC 2.3.1.61). Catalysed by 2-oxoglutarate dehydrogenase E2 component (dihydrolipoamide succinyltransferase): sucB (AMD24_00370).
Step 6: Enzyme N6-(dihydrolipoyl)lysine => Enzyme N6-(lipoyl)lysine. Enzyme N6-(dihydrolipoyl)lysine + NAD+ <=> Enzyme N6-(lipoyl)lysine + NADH + H+ (R07618, EC 1.8.1.4). Catalysed by dihydrolipoyl dehydrogenase: lpd (AMD24_00120).
Step 7: Succinyl-CoA <=> Succinate. ATP + Succinate + CoA <=> ADP + Orthophosphate + Succinyl-CoA (R00405, EC 6.2.1.5). Catalysed by succinyl-CoA synthetase alpha subunit: sucD (AMD24_00321); succinyl-CoA synthetase beta subunit: sucC (AMD24_00322).
Step 8: Succinate <=> Fumarate. Quinone + Succinate <=> Hydroquinone + Fumarate (R02164, EC 1.3.5.1). Catalysed by succinate dehydrogenase flavoprotein subunit: frdA (AMD24_00682); succinate dehydrogenase iron-sulfur subunit: frdB (AMD24_00681); succinate dehydrogenase cytochrome b subunit: AMD24_00683.
Step 9: Fumarate <=> (S)-Malate. (S)-Malate <=> Fumarate + H2O (R01082, EC 4.2.1.2). Catalysed by fumarate hydratase, class II: fumC (AMD24_00645).
Step 10: (S)-Malate <=> Oxaloacetate. (S)-Malate + NAD+ <=> Oxaloacetate + NADH + H+ (R00342, EC 1.1.1.37). Catalysed by malate dehydrogenase: mdh (AMD24_00075).

Pentose phosphate pathway, oxidative phase, glucose-6P => ribulose-5P (module M00006, complete in this genome):
Step 1: beta-D-Glucose 6-phosphate => D-Glucono-1,5-lactone 6-phosphate. beta-D-Glucose 6-phosphate + NADP+ <=> D-Glucono-1,5-lactone 6-phosphate + NADPH + H+ (R02736, EC 1.1.1.363, 1.1.1.49). Catalysed by glucose-6-phosphate 1-dehydrogenase: zwf (AMD24_00692). Alternatively: beta-D-Glucose 6-phosphate + NAD+ <=> D-Glucono-1,5-lactone 6-phosphate + NADH + H+ (R10907, EC 1.1.1.363). Catalysed by glucose-6-phosphate 1-dehydrogenase: zwf.
Step 2: D-Glucono-1,5-lactone 6-phosphate => 6-Phospho-D-gluconate. D-Glucono-1,5-lactone 6-phosphate + H2O <=> 6-Phospho-D-gluconate (R02035, EC 3.1.1.31). Catalysed by 6-phosphogluconolactonase: pgl (AMD24_00455).
Step 3: 6-Phospho-D-gluconate => D-Ribulose 5-phosphate. 6-Phospho-D-gluconate + NADP+ <=> D-Ribulose 5-phosphate + CO2 + NADPH + H+ (R01528, EC 1.1.1.44). Catalysed by 6-phosphogluconate dehydrogenase: gndA (AMD24_00281). Alternatively: 6-Phospho-D-gluconate + NAD+ <=> D-Ribulose 5-phosphate + CO2 + NADH + H+ (R10221, EC 1.1.1.343). Catalysed by 6-phosphogluconate dehydrogenase: gndA.

Pentose phosphate pathway (Pentose phosphate cycle) (module M00004, partly present):
Step 1: beta-D-Glucose 6-phosphate => D-Glucono-1,5-lactone 6-phosphate. Reaction R02736 (zwf), as in step 1 of module M00006. Alternatively: Reaction R10907 (zwf), as in step 1 of module M00006.
Step 2: D-Glucono-1,5-lactone 6-phosphate => 6-Phospho-D-gluconate. Reaction R02035 (pgl), as in step 2 of module M00006.
Step 3: 6-Phospho-D-gluconate => D-Ribulose 5-phosphate. Reaction R01528 (gndA), as in step 3 of module M00006. Alternatively: Reaction R10221 (gndA), as in step 3 of module M00006.
Step 4: D-Ribulose 5-phosphate <=> D-Xylulose 5-phosphate (R01529, EC 5.1.3.1). Catalysed by ribulose-phosphate 3-epimerase: rpe (AMD24_00568).
Step 5: From the product of step 3: D-Ribulose 5-phosphate <=> D-Ribose 5-phosphate. D-Ribose 5-phosphate <=> D-Ribulose 5-phosphate (R01056, EC 5.3.1.6). Catalysed by ribose 5-phosphate isomerase B: rpiB (AMD24_00572).
Step 6: D-Ribose 5-phosphate + D-Xylulose 5-phosphate <=> Sedoheptulose 7-phosphate + D-Glyceraldehyde 3-phosphate. Sedoheptulose 7-phosphate + D-Glyceraldehyde 3-phosphate <=> D-Ribose 5-phosphate + D-Xylulose 5-phosphate (R01641, EC 2.2.1.1). Catalysed by transketolase: tkt (AMD24_00162).
Step 7: Sedoheptulose 7-phosphate + D-Glyceraldehyde 3-phosphate <=> D-Erythrose 4-phosphate + D-Fructose 6-phosphate. Reaction R08575. No gene is listed for this step.
Step 8: D-Erythrose 4-phosphate + D-Xylulose 5-phosphate <=> D-Fructose 6-phosphate + D-Glyceraldehyde 3-phosphate. D-Fructose 6-phosphate + D-Glyceraldehyde 3-phosphate <=> D-Erythrose 4-phosphate + D-Xylulose 5-phosphate (R01067, EC 2.2.1.1). Catalysed by transketolase: tkt.
Step 9: D-Fructose 6-phosphate <=> alpha-D-Glucose 6-phosphate. alpha-D-Glucose 6-phosphate <=> D-Fructose 6-phosphate (R13199, EC 5.3.1.9). Catalysed by glucose-6-phosphate isomerase: pgi (AMD24_00480).
Step 10: alpha-D-Glucose 6-phosphate <=> beta-D-Glucose 6-phosphate (R02739, EC 5.3.1.9). Catalysed by glucose-6-phosphate isomerase: pgi.

Glycolysis (Embden-Meyerhof pathway), glucose => pyruvate (module M00001, partly present):
Step 1: alpha-D-Glucose => alpha-D-Glucose 6-phosphate. ATP + alpha-D-Glucose <=> ADP + alpha-D-Glucose 6-phosphate (R01786, EC 2.7.1.2). Catalysed by glucokinase: glk (AMD24_00678).
Step 2: alpha-D-Glucose 6-phosphate <=> D-Fructose 6-phosphate. Reaction R13199 (pgi), as in step 9 of module M00004.
Step 3: D-Fructose 6-phosphate => D-Fructose 1,6-bisphosphate. ATP + D-Fructose 6-phosphate <=> ADP + D-Fructose 1,6-bisphosphate (R00756, EC 2.7.1.11). Catalysed by ATP-dependent phosphofructokinase / diphosphate-dependent phosphofructokinase: pfkA1 (AMD24_00137).
Step 4: D-Fructose 1,6-bisphosphate <=> Glycerone phosphate + D-Glyceraldehyde 3-phosphate (R01068, EC 4.1.2.13). Catalysed by fructose-bisphosphate aldolase, class I: fbaB (AMD24_00008).
Step 5: Glycerone phosphate <=> D-Glyceraldehyde 3-phosphate. D-Glyceraldehyde 3-phosphate <=> Glycerone phosphate (R01015, EC 5.3.1.1). Catalysed by triosephosphate isomerase (TIM): tpiA (AMD24_00755).
Step 6: D-Glyceraldehyde 3-phosphate <=> 3-Phospho-D-glyceroyl phosphate. D-Glyceraldehyde 3-phosphate + Orthophosphate + NAD+ <=> 3-Phospho-D-glyceroyl phosphate + NADH + H+ (R01061, EC 1.2.1.12). Catalysed by glyceraldehyde 3-phosphate dehydrogenase (phosphorylating): gap1 (AMD24_00753).
Step 7: 3-Phospho-D-glyceroyl phosphate <=> 3-Phospho-D-glycerate. Reaction R01512. No gene is listed for this step.
Step 8: 3-Phospho-D-glycerate <=> 2-Phospho-D-glycerate. 2-Phospho-D-glycerate <=> 3-Phospho-D-glycerate (R01518, EC 5.4.2.12). Catalysed by 2,3-bisphosphoglycerate-independent phosphoglycerate mutase: gpmI (AMD24_00122).
Step 9: 2-Phospho-D-glycerate <=> Phosphoenolpyruvate. 2-Phospho-D-glycerate <=> Phosphoenolpyruvate + H2O (R00658, EC 4.2.1.11). Catalysed by enolase 1/2/3: eno (AMD24_00021).
Step 10: Phosphoenolpyruvate => Pyruvate. ATP + Pyruvate <=> ADP + Phosphoenolpyruvate (R00200, EC 2.7.1.40). Catalysed by pyruvate kinase: pyk (AMD24_00324).

Further reactions:
Acetyl-CoA => Malonyl-CoA. ATP + Acetyl-CoA + HCO3- <=> ADP + Orthophosphate + Malonyl-CoA (R00742, EC 6.4.1.2). Catalysed by acetyl-CoA carboxylase, biotin carboxylase subunit: accC (AMD24_00337); acetyl-CoA carboxylase carboxyl transferase subunit alpha: accA (AMD24_00782); acetyl-CoA carboxylase carboxyl transferase subunit beta: accD (AMD24_00809); acetyl-CoA carboxylase biotin carboxyl carrier protein: accB (AMD24_00336).
D-Erythrose 4-phosphate + Glycerone phosphate => Sedoheptulose 1,7-bisphosphate. Sedoheptulose 1,7-bisphosphate <=> Glycerone phosphate + D-Erythrose 4-phosphate (R01829, EC 4.1.2.13). Catalysed by fructose-bisphosphate aldolase, class I: fbaB.
Pyruvate => Phosphoenolpyruvate. ATP + Pyruvate + Orthophosphate <=> AMP + Phosphoenolpyruvate + Diphosphate (R00206, EC 2.7.9.1). Catalysed by pyruvate, orthophosphate dikinase: ppdK (AMD24_00474).
Glycine => L-Serine. 5,10-Methylenetetrahydrofolate + Glycine + H2O <=> Tetrahydrofolate + L-Serine (R00945, EC 2.1.2.1). Catalysed by glycine hydroxymethyltransferase: glyA (AMD24_00614).
Glycine => Ammonia. Glycine + Tetrahydrofolate + NAD+ <=> 5,10-Methylenetetrahydrofolate + Ammonia + CO2 + NADH + H+ (R01221, EC 1.4.1.27). Catalysed by dihydrolipoyl dehydrogenase: lpd.
Dihydrolipoylprotein => Lipoylprotein. Dihydrolipoylprotein + NAD+ <=> Lipoylprotein + NADH + H+ (R03815, EC 1.8.1.4). Catalysed by dihydrolipoyl dehydrogenase: lpd.
O-Phospho-L-serine => L-Serine. O-Phospho-L-serine + H2O <=> L-Serine + Orthophosphate (R00582, EC 3.1.3.3). Catalysed by phosphoserine phosphatase: yjjG (AMD24_00253).
D-Ribose 5-phosphate <=> 5-Phospho-alpha-D-ribose 1-diphosphate. ATP + D-Ribose 5-phosphate <=> AMP + 5-Phospho-alpha-D-ribose 1-diphosphate (R01049, EC 2.7.6.1). Catalysed by ribose-phosphate pyrophosphokinase: prs (AMD24_00805).
2-Oxoglutarate <=> L-Glutamate. L-Glutamate + NADP+ + H2O <=> 2-Oxoglutarate + Ammonia + NADPH + H+ (R00248, EC 1.4.1.3). Catalysed by glutamate dehydrogenase (NAD(P)+): gdhA (AMD24_00615).
(Z)-But-2-ene-1,2,3-tricarboxylate <=> (2S,3R)-3-Hydroxybutane-1,2,3-tricarboxylate. (2S,3R)-3-Hydroxybutane-1,2,3-tricarboxylate <=> (Z)-But-2-ene-1,2,3-tricarboxylate + H2O (R04425, EC 4.2.1.99). Catalysed by aconitate hydratase A / 2-methylisocitrate dehydratase: citB.
Pyruvate => Acetyl-CoA. Pyruvate + CoA + NAD+ <=> Acetyl-CoA + CO2 + NADH + H+ (R00209, EC 1.2.1.104). Catalysed by pyruvate dehydrogenase E1 component subunit alpha: acoA_1 (AMD24_00117); pyruvate dehydrogenase E1 component subunit beta: pdhB (AMD24_00118); dihydrolipoyl dehydrogenase: lpd; pyruvate dehydrogenase E2 component (dihydrolipoyllysine-residue acetyltransferase): pdhC_1 (AMD24_00119).
Crotonoyl-CoA => Butanoyl-CoA. Butanoyl-CoA + NAD+ <=> Crotonoyl-CoA + NADH + H+ (R01171, EC 1.3.1.44). Catalysed by enoyl-[acyl-carrier protein] reductase / trans-2-enoyl-CoA reductase (NAD+): AMD24_00697.
2-Oxoglutarate => Succinyl-CoA. 2-Oxoglutarate + CoA + NAD+ <=> Succinyl-CoA + CO2 + NADH + H+ (R08549, EC 1.2.1.105). Catalysed by 2-oxoglutarate dehydrogenase E1 component: sucA; dihydrolipoyl dehydrogenase: lpd; 2-oxoglutarate dehydrogenase E2 component (dihydrolipoamide succinyltransferase): sucB.
alpha-D-Glucose 6-phosphate <=> beta-D-Fructose 6-phosphate (R02740, EC 5.3.1.9). Catalysed by glucose-6-phosphate isomerase: pgi.

Modules complete in this genome:
Citrate cycle, first carbon oxidation, oxaloacetate => 2-oxoglutarate (M00010)
Citrate cycle, second carbon oxidation, 2-oxoglutarate => oxaloacetate (M00011)
PRPP biosynthesis, ribose-5P => PRPP (M00005)
Pentose phosphate pathway, oxidative phase, glucose-6P => ribulose-5P (M00006)
Citrate cycle (TCA cycle, Krebs cycle) (M00009)
Pyruvate oxidation, pyruvate => acetyl-CoA (M00307)
